Path2Models BMID000000141451: Retinol metabolism
Organism: Bradyrhizobium japonicum USDA 6
2 reactions and 4 genes.
The model assigns no subsystems; reactions are grouped by the KEGG pathway of their KEGG reaction, so a group may be only a fragment of its pathway. Arrows are two-way because the pipeline did not curate directions.

- H(+) + NADH(2-) + retinal <=> all-trans-retinol + NAD(+) in the intracellular. retinol:NAD+ oxidoreductase (EC 1.1.1.1, 1.1.1.105), encoded by BJ6T_34860 or BJ6T_40780 or BJ6T_61700 or BJ6T_85860.
- H(+) + retinal + NADPH <=> all-trans-retinol + NADP(+) in the intracellular. retinol: NADP+ oxidoreductase (EC 1.1.1.-, 1.1.1.105, 1.1.1.300), encoded by BJ6T_34860 or BJ6T_40780 or BJ6T_61700 or BJ6T_85860.

Genes: BJ6T_34860, BJ6T_40780, BJ6T_61700, BJ6T_85860